Dioxin degradation in an organism or community that the file does not name
Subsystem of iJM658 (Fxe/biomodels), a genome-scale metabolic model of an organism or community that the file does not name. It holds 5 reactions and 1 gene.

reaction | equation | compartment | EC | gene rule | PMID
rxn03906 | O2 + 2 H + 1HDNNT + NADH => NPTED + CO2 + NAD + H2O | cytosol | 1.14.13.1, 1.14.13.135 | CgS9114_14222 | -
salicylate,NADH:oxygen oxidoreductase | O2 + 4HDTSCT + 2 H + NADH => CO2 + 4HDMTCTL + NAD + H2O | cytosol | 1.14.13.1 | CgS9114_14222 | -
salicylate,NADH:oxygen oxidoreductase | O2 + 2 H + NADH + 3METSLCL => CO2 + NAD + H2O + 3MCAT | cytosol | 1.14.13.1 | CgS9114_14222 | -
salicylate,NADH:oxygen oxidoreductase | O2 + MCAC + 2 H + NADH => 4MCAT + CO2 + NAD + H2O | cytosol | 1.14.13.1 | CgS9114_14222 | -
salicylate,NADH:oxygen oxidoreductase (1-hydroxylating, | O2 + SALC + 2 H + NADH => CCL + CO2 + NAD + H2O | cytosol | 1.14.13.1 | CgS9114_14222 | -